A KEGG organism pathway
Organism: Coxiella endosymbiont of Amblyomma sculptum (Prokaryotes > Bacteria > other Gammaproteobacteria > Coxiella)
Genes are placed on KEGG's reference pathway by orthology. The organism may not use every step.

Reaction sequence 1 (genes listed for only part of it):
1. GTP => 2,5-Diamino-6-(5-phospho-D-ribosylamino)pyrimidin-4(3H)-one. GTP + 4 H2O <=> Formate + 2,5-Diamino-6-(5-phospho-D-ribosylamino)pyrimidin-4(3H)-one + 2 Orthophosphate (R00425, EC 3.5.4.25). Catalysed by 3,4-dihydroxy 2-butanone 4-phosphate synthase / GTP cyclohydrolase II: ribB (EGQ50_00970).
2. 2,5-Diamino-6-(5-phospho-D-ribosylamino)pyrimidin-4(3H)-one => 5-Amino-6-(5'-phosphoribosylamino)uracil. 2,5-Diamino-6-(5-phospho-D-ribosylamino)pyrimidin-4(3H)-one + H2O <=> 5-Amino-6-(5'-phosphoribosylamino)uracil + Ammonia (R03459, EC 3.5.4.26). Catalysed by diaminohydroxyphosphoribosylaminopyrimidine deaminase / 5-amino-6-(5-phosphoribosylamino)uracil reductase: ribD (EGQ50_00960).
3. 5-Amino-6-(5'-phosphoribosylamino)uracil => 5-Amino-6-(5'-phospho-D-ribitylamino)uracil. 5-Amino-6-(5'-phospho-D-ribitylamino)uracil + NADP+ <=> 5-Amino-6-(5'-phosphoribosylamino)uracil + NADPH + H+ (R03458, EC 1.1.1.193). Catalysed by diaminohydroxyphosphoribosylaminopyrimidine deaminase / 5-amino-6-(5-phosphoribosylamino)uracil reductase: ribD.
4. 5-Amino-6-(5'-phospho-D-ribitylamino)uracil => 5-Amino-6-(1-D-ribitylamino)uracil. Reaction R07280. No gene is listed for this step.
5. New starting compound: D-Ribulose 5-phosphate => L-3,4-Dihydroxybutan-2-one 4-phosphate. D-Ribulose 5-phosphate <=> L-3,4-Dihydroxybutan-2-one 4-phosphate + Formate (R07281, EC 4.1.99.12). Catalysed by 3,4-dihydroxy 2-butanone 4-phosphate synthase / GTP cyclohydrolase II: ribB.
6. 5-Amino-6-(1-D-ribitylamino)uracil + L-3,4-Dihydroxybutan-2-one 4-phosphate => 6,7-Dimethyl-8-(D-ribityl)lumazine. 5-Amino-6-(1-D-ribitylamino)uracil + L-3,4-Dihydroxybutan-2-one 4-phosphate <=> 6,7-Dimethyl-8-(D-ribityl)lumazine + 2 H2O + Orthophosphate (R04457, EC 2.5.1.78). Catalysed by 6,7-dimethyl-8-ribityllumazine synthase: EGQ50_00975.
7. 6,7-Dimethyl-8-(D-ribityl)lumazine => Riboflavin. 2 6,7-Dimethyl-8-(D-ribityl)lumazine <=> Riboflavin + 5-Amino-6-(1-D-ribitylamino)uracil (R00066, EC 2.5.1.9). Catalysed by riboflavin synthase: EGQ50_00965.
8. Riboflavin => FMN. ATP + Riboflavin <=> ADP + FMN (R00549, EC 2.7.1.26). Catalysed by riboflavin kinase / FMN adenylyltransferase: EGQ50_01905.
9. FMN => FAD. ATP + FMN <=> Diphosphate + FAD (R00161, EC 2.7.7.2). Catalysed by riboflavin kinase / FMN adenylyltransferase: EGQ50_01905.

Name of this pathway: Riboflavin metabolism - Coxiella endosymbiont of Amblyomma sculptum
KEGG pathway cend00740
Class: Metabolism > Metabolism of cofactors and vitamins
